Pathway: Cationic antimicrobial peptide (CAMP) resistance - Ehrlichia chaffeensis Saint Vincent
KEGG pathway echv01503
Organism: Ehrlichia chaffeensis Saint Vincent (Prokaryotes > Bacteria > Alphaproteobacteria > Ehrlichia)
The steps and any description are KEGG's general ones. This genome's genes are matched to them by orthology.
Class: Human Diseases > Drug resistance: antimicrobial

Genes
  ECHSTV_0121: peptidase Do family protein [K04771; EC 3.4.21.107]
  ECHSTV_0143: type I secretion outer membrane , TolC family protein [K12340]
